One subsystem of Path2Models BMID000000141764, a genome-scale metabolic model of Pelobacter carbinolicus (strain DSM 2380 / Gra Bd 1): 6 reactions and 6 genes.
The model assigns no subsystems; reactions are grouped by the KEGG pathway of their KEGG reaction, so a group may be only a fragment of its pathway. Arrows are two-way because the pipeline did not curate directions.

reaction | equation | compartment | EC | gene rule | PMID
6-phospho-D-gluconate:NADP+ 2-oxidoreductase (decarboxylating) | CO(2) + D-ribulose 5-phosphate(2-) + NADPH <=> 6-phosphonatooxy-D-gluconate + NADP(+) | intracellular | 1.1.1.-, 1.1.1.44 | Pcar_0925 | -
D-glucose-6-phosphate:NADP+ 1-oxidoreductase | H(+) + 6-O-phosphono-D-glucono-1,5-lactone + NADPH <=> NADP(+) + beta-D-glucose 6-phosphate(2-) | intracellular | 1.1.1.49 | Pcar_0924 | -
Isocitrate:NADP+ oxidoreductase (decarboxylating) | CO(2) + 2-oxoglutarate + NADPH <=> NADP(+) + isocitrate(3-) | intracellular | 1.1.1.42 | Pcar_1038 | -
R04951 | H2O + R-S-Cysteinylglycine <=> S-alkyl-L-cysteine + glycine | intracellular | 3.4.11.1, 3.4.11.2, 3.4.11.23, 3.4.13.- | Pcar_1649 or Pcar_0200 | -
L-cysteinylglycine dipeptidase | H2O + L-cysteinylglycine <=> glycine + L-cysteine zwitterion | intracellular | 3.4.11.1, 3.4.11.2, 3.4.11.23, 3.4.13.-, 3.4.13.18, 3.4.13.3 | Pcar_1649 or Pcar_0200 | -
L-glutamate:L-cysteine gamma-ligase (ADP-forming) | H(+) + L-gamma-glutamyl-L-cysteinate(1-) + ADP + phosphate <=> ATP + L-cysteine zwitterion + L-glutamate | intracellular | 6.3.2.2 | Pcar_3126 | -

Subsystem: Glutathione metabolism